Inorganic Ion Transport and Metabolism in Gardnerella vaginalis ATCC 14019
Subsystem of EMBL GEMs Gardnerella vaginalis ATCC 14019, a genome-scale metabolic model of Gardnerella vaginalis ATCC 14019. It holds 14 reactions and 11 genes.
The model file names no subsystems; reactions are grouped by the subsystem or pathway that their identifiers have in BiGG, VMH, KEGG or MetaCyc, so a group may be only a fragment of its pathway.

- H+ [cytosol] + 2 Chloride [periplasm] → 2 Chloride [cytosol] + H+ [periplasm]. Chloride transport out via proton antiport (2:1) (periplasm), encoded by YP_003985161.1 or YP_003985743.1 or YP_003985744.1.
- H+ [periplasm] + Potassium [periplasm] → H+ [cytosol] + Potassium [cytosol]. Potassium transport in via proton symport (periplasm), encoded by YP_003985401.1.
- ATP [cytosol] + H2O [cytosol] + Magnesium [periplasm] → ADP [cytosol] + H+ [cytosol] + Magnesium [cytosol] + Phosphate [cytosol]. Magnesium (Mg+2) ABC transporter (ubtake, periplasm) (EC 3.6.3.2), encoded by YP_003985560.1.
- Sodium [cytosol] + 2 H+ [periplasm] → 2 H+ [cytosol] + Sodium [periplasm]. Sodium proton antiporter (H:NA is 2) (periplasm), encoded by YP_003986071.1.
- Ammonium [periplasm] ⇌ Ammonium [cytosol]. Ammonia reversible transport (periplasm), spontaneous (no gene).
- H+ [periplasm] + Nitrite [periplasm] ⇌ H+ [cytosol] + Nitrite [cytosol]. Nitrite transport in via proton symport, reversible (periplasm), no gene assigned.
- Cadmium [cytosol] + H+ [periplasm] → H+ [cytosol] + Cadmium [periplasm]. Cadmium (Cd+2) transport out via proton antiport (periplasm), encoded by YP_003985687.1.
- Cadmium [periplasm] → Cadmium [cytosol]. Cadmium (+2) transport in via permease (no H+), no gene assigned.
- Co2+ [cytosol] + H+ [periplasm] → H+ [cytosol] + Co2+ [periplasm]. Cobalt (Co+2) transport out via proton antiport (periplasm), encoded by YP_003985687.1.
- Co2+ [periplasm] → Co2+ [cytosol]. Cobalt transport in via permease (no H+), no gene assigned.
- Mn2+ [cytosol] + H+ [periplasm] → H+ [cytosol] + Mn2+ [periplasm]. Manganese (Mn+2) transport out via proton antiport (periplasm), encoded by YP_003985687.1.
- ATP [cytosol] + H2O [cytosol] + Mn2+ [periplasm] → ADP [cytosol] + H+ [cytosol] + Mn2+ [cytosol] + Phosphate [cytosol]. Manganese Mn2 transport via ABC system periplasm (EC 3.6.3.35), encoded by YP_003985413.1 and YP_003985414.1 and YP_003985415.1 and YP_003985793.1.
- Nickel [cytosol] + H+ [periplasm] → H+ [cytosol] + Nickel [periplasm]. Nickle (Ni+2) transport out via proton antiport (periplasm), encoded by YP_003985687.1.
- Nickel [periplasm] → Nickel [cytosol]. Nickel (+2) transport in via permease (no H+), no gene assigned.